Path2Models BMID000000140275: Terpenoid backbone biosynthesis
Organism: Thiobacillus denitrificans (strain ATCC 25259)
16 reactions and 21 genes.
The model assigns no subsystems; reactions are grouped by the KEGG pathway of their KEGG reaction, so a group may be only a fragment of its pathway. Arrows are two-way because the pipeline did not curate directions.

reaction | equation | compartment | EC | gene rule | PMID
MNXR1819_i: 1-Deoxy-D-xylulose-5-phosphate pyruvate-lyase (carboxylating) | H(+) + pyruvate + D-glyceraldehyde 3-phosphate <=> CO(2) + 1-deoxy-D-xylulose 5-phosphate(2-) | intracellular | 2.2.1.7 | Tbd_0879 or MetaCyc_GHWG_901_MONOMER | -
MNXR1818_i: 1-Deoxy-D-xylulose-5-phosphate isomeroreductase | H(+) + NADPH + 1-deoxy-D-xylulose 5-phosphate(2-) <=> 2-C-methyl-D-erythritol 4-phosphate(2-) + NADP(+) | intracellular | 1.1.1.267 | Tbd_0791 or MetaCyc_GHWG_812_MONOMER | -
MNXR3483_i: CTP: 2-C-Methyl-D-erythritol 4-phosphate cytidylyltransferase | H(+) + diphosphate(3-) + 4-CDP-2-C-methyl-D-erythritol(2-) <=> H(+) + 2-C-methyl-D-erythritol 4-phosphate(2-) + CTP(3-) | intracellular | 2.7.7.60 | Tbd_1003 or MetaCyc_GHWG_1028_MONOMER | -
MNXR57608_i: dimethyallyl diphosphate:NADP+ oxidoreductase | Dimethylallyl diphosphate + H2O + NADP(+) <=> H(+) + NADPH + 1-hydroxy-2-methyl-2-(E)-butenyl 4-diphosphate | intracellular | 1.17.1.2 | Tbd_1860 or MetaCyc_GHWG_1903_MONOMER | -
MNXR57061_i: (E)-4-hydroxy-3-methylbut-2-en-1-yl-diphosphate:oxidized ferredoxin oxidoreductase (hydrating) | H(+) + 2-C-methyl-D-erythritol 2,4-cyclic diphosphate(2-) + 2 reduced ferredoxin <=> 2 oxidized ferredoxin + H2O + 1-hydroxy-2-methyl-2-(E)-butenyl 4-diphosphate | intracellular | 1.17.7.1 | Tbd_0594 or MetaCyc_GHWG_608_MONOMER | -
MNXR55241_i: R08210 | Dimethylallyl diphosphate + H2O + NAD(+) <=> H(+) + NADH(2-) + 1-hydroxy-2-methyl-2-(E)-butenyl 4-diphosphate | intracellular | 1.17.1.2 | Tbd_1860 | -
MNXR57060_i: isopentenyl-diphosphate:NAD(P)+ oxidoreductase | H2O + NADP(+) + Isopentenyl diphosphate <=> H(+) + NADPH + 1-hydroxy-2-methyl-2-(E)-butenyl 4-diphosphate | intracellular | 1.17.1.2 | Tbd_1860 or MetaCyc_GHWG_1903_MONOMER | -
MNXR55660_i: isopentenyl-diphosphate:NAD+ oxidoreductase | H2O + NAD(+) + Isopentenyl diphosphate <=> H(+) + NADH(2-) + 1-hydroxy-2-methyl-2-(E)-butenyl 4-diphosphate | intracellular | 1.17.1.2 | Tbd_1860 | -
MNXR1102_i: ATP:4-(Cytidine 5'-diphospho)-2-C-methyl-D-erythritol 2-phosphotransferase | H(+) + 4-CDP-2-C-methyl-D-erythritol 2-phosphate + ADP <=> 4-CDP-2-C-methyl-D-erythritol(2-) + ATP | intracellular | 2.7.1.148 | Tbd_0386 or MetaCyc_GHWG_389_MONOMER | -
MNXR3474_i: 2-Phospho-4-(cytidine 5'-diphospho)-2-C-methyl-D-erythritol CMP-lyase (cyclizing) | 4-CDP-2-C-methyl-D-erythritol 2-phosphate <=> 2-C-methyl-D-erythritol 2,4-cyclic diphosphate(2-) + CMP | intracellular | 4.6.1.12 | Tbd_1004 or MetaCyc_GHWG_1029_MONOMER | -
MNXR55657_i: Isopentenyl-diphosphate delta3-delta2-isomerase | Dimethylallyl diphosphate <=> Isopentenyl diphosphate | intracellular | 5.3.3.2 | - | -
MNXR55238_i: GPPSYN-RXN | Dimethylallyl diphosphate + Isopentenyl diphosphate <=> Geranyl diphosphate + diphosphate(3-) | intracellular | 2.5.1.1, 2.5.1.10, 2.5.1.29 | Tbd_0880 | -
MNXR55607_i: Geranyl-diphosphate:isopentenyl-diphosphate geranyltrans-transferase | Geranyl diphosphate + Isopentenyl diphosphate <=> diphosphate(3-) + Farnesyl diphosphate | intracellular | 2.5.1.1, 2.5.1.10, 2.5.1.29 | Tbd_0880 or MetaCyc_GHWG_902_MONOMER | -
MNXR55990_i: (2E,6E)-farnesyl-diphosphate:isopentenyl-diphosphate cistransferase (adding 8 isopentenyl units) | Farnesyl diphosphate + 8 Isopentenyl diphosphate <=> 8 diphosphate(3-) + Undecaprenyl diphosphate | intracellular | 2.5.1.31 | Tbd_0789 or MetaCyc_GHWG_810_MONOMER | -
MNXR57009_i: (2E,6E)-farnesyl-diphosphate:isopentenyl-diphosphate farnesyltranstransferase (adding 4 isopentenyl units) | Farnesyl diphosphate + 4 Isopentenyl diphosphate <=> 4 diphosphate(3-) + all-trans-Heptaprenyl diphosphate | intracellular | 2.5.1.30 | Tbd_0527 or MetaCyc_GHWG_885_MONOMER | -
MNXR55805_i: (2E,6E)-farnesyl-diphosphate:isopentenyl-diphosphate farnesyltranstransferase (adding 5 isopentenyl units) | Farnesyl diphosphate + 5 Isopentenyl diphosphate <=> 5 diphosphate(3-) + all-trans-Octaprenyl diphosphate | intracellular | 2.5.1.90 | Tbd_0863 | -

Genes: Tbd_0879, MetaCyc_GHWG_901_MONOMER, Tbd_0791, MetaCyc_GHWG_812_MONOMER, Tbd_1003, MetaCyc_GHWG_1028_MONOMER, Tbd_0386, MetaCyc_GHWG_389_MONOMER, Tbd_1004, MetaCyc_GHWG_1029_MONOMER, Tbd_0594, MetaCyc_GHWG_608_MONOMER, Tbd_1860, MetaCyc_GHWG_1903_MONOMER, Tbd_0880, MetaCyc_GHWG_902_MONOMER, Tbd_0789, MetaCyc_GHWG_810_MONOMER, Tbd_0527, MetaCyc_GHWG_885_MONOMER, Tbd_0863